Threonine and Lysine Metabolism in Bacillus subtilis subsp. subtilis str. 168
Subsystem of uh1_transposed_filled_constrained (YahyaFarooqi/AntiGEM), a genome-scale metabolic model of Bacillus subtilis subsp. subtilis str. 168. It holds 9 reactions and 11 genes.
The model file names no subsystems; reactions are grouped by the subsystem or pathway that their identifiers have in BiGG, VMH, KEGG or MetaCyc, so a group may be only a fragment of its pathway.

1. Aspartate kinase, EC 2.7.2.4
   L-Aspartate + ATP <=> 4-Phospho-L-aspartate + ADP  (cytosol)
   Genes: dapG [BSU16760] or lysCA [BSU28470] or thrD [BSU03790]

2. Aspartate-semialdehyde dehydrogenase, EC 1.2.1.11
   L-Aspartate 4-semialdehyde + NADP+ + Phosphate <=> 4-Phospho-L-aspartate + H+ + NADPH  (cytosol)
   Genes: asd [BSU16750]

3. Diaminopimelate epimerase, EC 5.1.1.7
   LL-2,6-Diaminoheptanedioate <=> Meso-2,6-Diaminoheptanedioate  (cytosol)
   Genes: dapF [BSU32170]

4. Diaminopimelate decarboxylase, EC 4.1.1.20
   Meso-2,6-Diaminoheptanedioate + H+ => CO2 + L-Lysine  (cytosol)
   Genes: lysA [BSU23380]

5. Homoserine dehydrogenase (NADPH), EC 1.1.1.3
   L-Homoserine + NADP+ <=> L-Aspartate 4-semialdehyde + H+ + NADPH  (cytosol)
   Genes: hom [BSU32260]

6. Dihydrodipicolinate synthase
   L-Aspartate 4-semialdehyde + Pyruvate => 2,3-Dihydrodipicolinate + 2 H2O + H+  (cytosol)
   Genes: dapA [BSU16770]

7. Dihydrodipicolinate reductase (NADPH), EC 1.3.1.26
   2,3-Dihydrodipicolinate + H+ + NADPH => NADP+ + 2,3,4,5-Tetrahydrodipicolinate  (cytosol)
   Genes: dapB [BSU22490]

8. Homoserine kinase, EC 2.7.1.39
   ATP + L-Homoserine => ADP + H+ + O-Phospho-L-homoserine  (cytosol)
   Genes: thrB [BSU32240]

9. Threonine synthase, EC 4.2.3.1
   H2O + O-Phospho-L-homoserine => Phosphate + L-Threonine  (cytosol)
   Genes: thrC [BSU32250]